Rhodosporidium toruloides-GEM_v1.3.0 (ranaabarghout/kinGEMs): Peroxisome
Organism: Rhodotorula toruloides NP11
68 reactions and 16 genes.
The model file names no subsystems; reactions are grouped by the subsystem or pathway that their identifiers have in BiGG, VMH, KEGG or MetaCyc, so a group may be only a fragment of its pathway.

reaction | equation | compartment | EC | gene rule | PMID
r_0100: acetyl-CoA C-acyltransferase (palmitoyl-CoA) | 3-oxooctadecanoyl-CoA + CoA -> acetyl-CoA + palmitoyl-CoA | peroxisome | 2.3.1.16 | RHTO_00300 or RHTO_02848 or RHTO_07118 | -
r_0253: carnitine O-acetyltransferase | (R)-carnitine + acetyl-CoA -> CoA + O-acetylcarnitine | peroxisome | 2.3.1.7 | RHTO_01064 | -
r_0123: acyl-CoA oxidase (hexadecanoyl-CoA) | oxygen + palmitoyl-CoA -> hexadec-2-enoyl-CoA + hydrogen peroxide | peroxisome | 1.3.3.6 | RHTO_03890 | -
r_0101: acetyl-CoA C-acyltransferase (tetracosanoyl-CoA) | 3-oxohexacosanoyl-CoA + CoA -> acetyl-CoA + tetracosanoyl-CoA | peroxisome | 2.3.1.16 | RHTO_00300 or RHTO_02848 or RHTO_07118 | -
r_2241: acyl-CoA oxidase (tetracosanoyl-CoA) | oxygen + tetracosanoyl-CoA -> hydrogen peroxide + trans-tetracos-2-enoyl-CoA | peroxisome | 1.3.3.6 | RHTO_03890 | -
r_0102: acetyl-CoA C-acyltransferase (myristoyl-CoA) | 3-oxopalmitoyl-CoA + CoA -> acetyl-CoA + myristoyl-CoA | peroxisome | 2.3.1.16 | RHTO_00300 or RHTO_02848 or RHTO_07118 | -
r_0125: acyl-CoA oxidase (tetradecanoyl-CoA) | myristoyl-CoA + oxygen -> hydrogen peroxide + trans-tetradec-2-enoyl-CoA | peroxisome | 1.3.3.6 | RHTO_03890 | -
r_0105: acetyl-CoA C-acyltransferase (lauroyl-CoA) | 3-oxotetradecanoyl-CoA + CoA -> acetyl-CoA + lauroyl-CoA | peroxisome | 2.3.1.16 | RHTO_00300 or RHTO_02848 or RHTO_07118 | -
r_0121: acyl-CoA oxidase (dodecanoyl-CoA) | lauroyl-CoA + oxygen -> hydrogen peroxide + trans-dodec-2-enoyl-CoA | peroxisome | 1.3.3.6 | RHTO_03890 | -
r_0106: acetyl-CoA C-acyltransferase (octanoyl-CoA) | 3-oxodecanoyl-CoA + CoA -> acetyl-CoA + octanoyl-CoA | peroxisome | 2.3.1.16 | RHTO_00300 or RHTO_02848 or RHTO_07118 | -
r_2238: acyl-CoA oxidase (octanoyl-CoA) | octanoyl-CoA + oxygen -> hydrogen peroxide + trans-oct-2-enoyl-CoA | peroxisome | 1.3.3.6 | RHTO_03890 | -
r_0107: acetyl-CoA C-acyltransferase (decanoyl-CoA) | 3-oxolauroyl-CoA + CoA -> acetyl-CoA + decanoyl-CoA | peroxisome | 2.3.1.16 | RHTO_00300 or RHTO_02848 or RHTO_07118 | -
r_0120: acyl-CoA oxidase (decanoyl-CoA) | decanoyl-CoA + oxygen -> hydrogen peroxide + trans-dec-2-enoyl-CoA | peroxisome | 1.3.3.6 | RHTO_03890 | -
r_0156: alanine glyoxylate aminotransferase | glyoxylate + L-alanine -> L-glycine + pyruvate | cytoplasm | 2.6.1.44 | RHTO_05191 | -
r_0252: carnitine O-acetyltransferase | (R)-carnitine + acetyl-CoA -> CoA + O-acetylcarnitine | cytoplasm | 2.3.1.7 | RHTO_01903 | -
r_0254: carnitine O-acetyltransferase | CoA + O-acetylcarnitine -> (R)-carnitine + acetyl-CoA | mitochondrion | 2.3.1.7 | RHTO_01064 | -
r_0255: catalase | 2 hydrogen peroxide -> 2 H2O + oxygen | cytoplasm | 1.11.1.6 | RHTO_01370 | -
r_0256: catalase | 2 hydrogen peroxide -> 2 H2O + oxygen | peroxisome | 1.11.1.6 | RHTO_01370 or RHTO_02929 | -
r_0659: isocitrate dehydrogenase (NADP) | isocitrate + NADP(+) -> 2-oxoglutarate + CO2 + NADPH | cytoplasm | 1.1.1.42 | RHTO_04315 | -
r_0735: mevalonate kinase (atp) | (R)-mevalonate + ATP -> (R)-5-phosphomevalonic acid + ADP + H+ | cytoplasm | 2.7.1.36 | RHTO_02122 | -
r_0736: mevalonate kinase (ctp) | (R)-mevalonate + CTP -> (R)-5-phosphomevalonic acid + CDP + H+ | cytoplasm | 2.7.1.36 | RHTO_02122 | -
r_0737: mevalonate kinase (gtp) | (R)-mevalonate + GTP -> (R)-5-phosphomevalonic acid + GDP + H+ | cytoplasm | 2.7.1.36 | RHTO_02122 | -
r_0738: mevalonate kinase (UTP) | (R)-mevalonate + UTP -> (R)-5-phosphomevalonic acid + H+ + UDP | cytoplasm | 2.7.1.36 | RHTO_02122 | -
r_0764: NAD diphosphatase | H2O + NAD -> AMP + 2 H+ + NMN | peroxisome | 3.6.1.22 | RHTO_04835 | -
r_2131: isocitrate dehydrogenase | isocitrate + NADP(+) -> 2-oxoglutarate + CO2 + NADPH | mitochondrion | 1.1.1.42 | RHTO_04315 | -
r_2219: fatty acyl-CoA transport via ABC system (C12:0) | ATP [cytoplasm] + H2O [cytoplasm] + lauroyl-CoA [cytoplasm] -> ADP [cytoplasm] + H+ [cytoplasm] + lauroyl-CoA [peroxisome] + phosphate [cytoplasm] | several | - | RHTO_06195 and RHTO_04105 | -
r_2220: fatty acyl-CoA transport via ABC system (C14:0) | ATP [cytoplasm] + H2O [cytoplasm] + myristoyl-CoA [cytoplasm] -> ADP [cytoplasm] + H+ [cytoplasm] + myristoyl-CoA [peroxisome] + phosphate [cytoplasm] | several | - | RHTO_06195 and RHTO_04105 | -
r_2221: fatty acyl-CoA transport via ABC system (C16:0) | ATP [cytoplasm] + H2O [cytoplasm] + palmitoyl-CoA [cytoplasm] -> ADP [cytoplasm] + H+ [cytoplasm] + palmitoyl-CoA [peroxisome] + phosphate [cytoplasm] | several | - | RHTO_06195 and RHTO_04105 | -
r_2222: fatty acyl-CoA transport via ABC system (C16:1) | ATP [cytoplasm] + H2O [cytoplasm] + palmitoleoyl-CoA(4-) [cytoplasm] -> ADP [cytoplasm] + H+ [cytoplasm] + phosphate [cytoplasm] + palmitoleoyl-CoA(4-) [peroxisome] | several | - | RHTO_06195 and RHTO_04105 | -
r_2242: acyl-CoA oxidase (palmitoleoyl-CoA) | oxygen + palmitoleoyl-CoA(4-) -> hydrogen peroxide + trans-2,cis-9-hexadecadienoyl-CoA | peroxisome | 1.3.3.6 | RHTO_03890 | -
r_2223: fatty acyl-CoA transport via ABC system (C18:0) | ATP [cytoplasm] + H2O [cytoplasm] + stearoyl-CoA [cytoplasm] -> ADP [cytoplasm] + H+ [cytoplasm] + phosphate [cytoplasm] + stearoyl-CoA [peroxisome] | several | - | RHTO_06195 and RHTO_04105 | -
r_0124: acyl-CoA oxidase (octadecanoyl-CoA) | oxygen + stearoyl-CoA -> hydrogen peroxide + trans-octadec-2-enoyl-CoA | peroxisome | 1.3.3.6 | RHTO_03890 | -
r_2224: fatty acyl-CoA transport via ABC system (C18:1) | ATP [cytoplasm] + H2O [cytoplasm] + oleoyl-CoA [cytoplasm] -> ADP [cytoplasm] + H+ [cytoplasm] + oleoyl-CoA [peroxisome] + phosphate [cytoplasm] | several | - | RHTO_06195 and RHTO_04105 | -
r_2245: acyl-CoA oxidase (oleoyl-CoA) | oleoyl-CoA + oxygen -> hydrogen peroxide + trans-2,cis-9-octadecadienoyl-CoA | peroxisome | 1.3.3.6 | RHTO_03890 | -
r_2225: fatty acyl-CoA transport via ABC system (C20:0) | ATP [cytoplasm] + H2O [cytoplasm] + icosanoyl-CoA [cytoplasm] -> ADP [cytoplasm] + H+ [cytoplasm] + phosphate [cytoplasm] + icosanoyl-CoA [peroxisome] | several | - | RHTO_06195 and RHTO_04105 | -
r_2239: acyl-CoA oxidase (icosanoyl-CoA) | oxygen + icosanoyl-CoA -> hydrogen peroxide + trans-icos-2-enoyl-CoA | peroxisome | 1.3.3.6 | RHTO_03890 | -
r_2226: fatty acyl-CoA transport via ABC system (C22:0) | ATP [cytoplasm] + H2O [cytoplasm] + docosanoyl-CoA [cytoplasm] -> ADP [cytoplasm] + H+ [cytoplasm] + phosphate [cytoplasm] + docosanoyl-CoA [peroxisome] | several | - | RHTO_06195 and RHTO_04105 | -
r_2240: acyl-CoA oxidase (docosanoyl-CoA) | oxygen + docosanoyl-CoA -> hydrogen peroxide + trans-docos-2-enoyl-CoA | peroxisome | 1.3.3.6 | RHTO_03890 | -
r_2227: fatty acyl-CoA transport via ABC system (C24:0) | ATP [cytoplasm] + H2O [cytoplasm] + tetracosanoyl-CoA [cytoplasm] -> ADP [cytoplasm] + H+ [cytoplasm] + phosphate [cytoplasm] + tetracosanoyl-CoA [peroxisome] | several | - | RHTO_06195 and RHTO_04105 | -
r_2228: fatty acyl-CoA transport via ABC system (C26:0) | ATP [cytoplasm] + H2O [cytoplasm] + hexacosanoyl-CoA [cytoplasm] -> ADP [cytoplasm] + H+ [cytoplasm] + hexacosanoyl-CoA [peroxisome] + phosphate [cytoplasm] | several | - | RHTO_06195 and RHTO_04105 | -
r_0122: acyl-CoA oxidase (hexacosanoyl-CoA) | hexacosanoyl-CoA + oxygen -> hydrogen peroxide + trans-hexacos-2-enoyl-CoA | peroxisome | 1.3.3.6 | RHTO_03890 | -
r_2283: acetyl-CoA C-acyltransferase (acetyl-CoA) | CoA + acetoacetyl-CoA -> 2 acetyl-CoA | peroxisome | 2.3.1.16 | RHTO_00300 or RHTO_02848 or RHTO_07118 | -
r_2284: acetyl-CoA C-acyltransferase (butanoyl-CoA) | CoA + 3-oxohexanoyl-CoA -> acetyl-CoA + butanoyl-CoA | peroxisome | 2.3.1.16 | RHTO_00300 or RHTO_02848 or RHTO_07118 | -
r_2236: acyl-CoA oxidase (butanoyl-CoA) | oxygen + butanoyl-CoA -> hydrogen peroxide + but-2-enoyl-CoA | peroxisome | 1.3.3.6 | RHTO_03890 | -
r_2285: acetyl-CoA C-acyltransferase (hexanoyl-CoA) | CoA + 3-oxooctanoyl-CoA -> acetyl-CoA + hexanoyl-CoA | peroxisome | 2.3.1.16 | RHTO_00300 or RHTO_02848 or RHTO_07118 | -
r_2237: acyl-CoA oxidase (hexanoyl-CoA) | oxygen + hexanoyl-CoA -> hydrogen peroxide + trans-hex-2-enoyl-CoA | peroxisome | 1.3.3.6 | RHTO_03890 | -
r_2286: acetyl-CoA C-acyltransferase (stearoyl-CoA) | CoA + 3-oxoicosanoyl-CoA -> acetyl-CoA + stearoyl-CoA | peroxisome | 2.3.1.16 | RHTO_00300 or RHTO_02848 or RHTO_07118 | -
r_2287: acetyl-CoA C-acyltransferase (icosanoyl-CoA) | CoA + 3-oxodocosanoyl-CoA -> acetyl-CoA + icosanoyl-CoA | peroxisome | 2.3.1.16 | RHTO_00300 or RHTO_02848 or RHTO_07118 | -
r_2288: acetyl-CoA C-acyltransferase (docosanoyl-CoA) | CoA + 3-oxotetracosanoyl-CoA -> acetyl-CoA + docosanoyl-CoA | peroxisome | 2.3.1.16 | RHTO_00300 or RHTO_02848 or RHTO_07118 | -
r_2289: acetyl-CoA C-acyltransferase (cis-tetradec-7-enoyl-CoA) | CoA + 3-oxo-cis-hexadec-9-enoyl-CoA -> acetyl-CoA + cis-tetradec-7-enoyl-CoA | peroxisome | 2.3.1.16 | RHTO_00300 or RHTO_02848 or RHTO_07118 | -
r_2243: acyl-CoA oxidase (cis-tetradec-7-enoyl-CoA) | oxygen + cis-tetradec-7-enoyl-CoA -> hydrogen peroxide + trans-2,cis-7-tetradecadienoyl-CoA | peroxisome | 1.3.3.6 | RHTO_03890 | -
r_2290: acetyl-CoA C-acyltransferase (cis-dodec-5-enoyl-CoA) | CoA + 3-oxo-cis-tetradec-7-enoyl-CoA -> acetyl-CoA + cis-dodec-5-enoyl-CoA | peroxisome | 2.3.1.16 | RHTO_00300 or RHTO_02848 or RHTO_07118 | -
r_2244: acyl-CoA oxidase (cis-dodec-5-enoyl-CoA) | oxygen + cis-dodec-5-enoyl-CoA -> hydrogen peroxide + trans-2,cis-5-dodecadienoyl-CoA | peroxisome | 1.3.3.6 | RHTO_03890 | -
r_2296: delta3,delta2-enoyl-CoA isomerase (trans-2,cis-5-dodecadienoyl-CoA) | trans-2,cis-5-dodecadienoyl-CoA -> trans-3,cis-5-dodecadienoyl-CoA | peroxisome | 5.3.3.8 | RHTO_06842 | -
r_2291: acetyl-CoA C-acyltransferase (cis-dec-3-enoyl-CoA) | CoA + 3-oxo-cis-dodec-5-enoyl-CoA -> acetyl-CoA + cis-dec-3-enoyl-CoA | peroxisome | 2.3.1.16 | RHTO_00300 or RHTO_02848 or RHTO_07118 | -
r_2295: delta3,delta2-enoyl-CoA isomerase (cis-dec-3-enoyl-CoA) | cis-dec-3-enoyl-CoA -> trans-dec-2-enoyl-CoA | peroxisome | 5.3.3.8 | RHTO_06842 | -
r_2292: acetyl-CoA C-acyltransferase (cis-hexadec-7-enoyl-CoA) | CoA + 3-oxo-cis-octadec-9-enoyl-CoA -> acetyl-CoA + cis-hexadec-7-enoyl-CoA | peroxisome | 2.3.1.16 | RHTO_00300 or RHTO_02848 or RHTO_07118 | -
r_2246: acyl-CoA oxidase (cis-hexadec-7-enoyl-CoA) | oxygen + cis-hexadec-7-enoyl-CoA -> hydrogen peroxide + trans-2,cis-7-hexadecadienoyl-CoA | peroxisome | 1.3.3.6 | RHTO_03890 | -
r_2293: acetyl-CoA C-acyltransferase (cis-tetradec-5-enoyl-CoA) | CoA + 3-oxo-cis-hexadec-7-enoyl-CoA -> acetyl-CoA + cis-tetradec-5-enoyl-CoA | peroxisome | 2.3.1.16 | RHTO_00300 or RHTO_02848 or RHTO_07118 | -
r_2247: acyl-CoA oxidase (cis-tetradec-5-enoyl-CoA) | oxygen + cis-tetradec-5-enoyl-CoA -> hydrogen peroxide + trans-2,cis-5-tetradecadienoyl-CoA | peroxisome | 1.3.3.6 | RHTO_03890 | -
r_2299: delta3,delta2-enoyl-CoA isomerase (trans-2,cis-5-tetradecadienoyl-CoA) | trans-2,cis-5-tetradecadienoyl-CoA -> trans-3,cis-5-tetradecadienoyl-CoA | peroxisome | 5.3.3.8 | RHTO_06842 | -
r_2294: acetyl-CoA C-acyltransferase (cis-dodec-3-enoyl-CoA) | CoA + 3-oxo-cis-tetradec-5-enoyl-CoA -> acetyl-CoA + cis-dodec-3-enoyl-CoA | peroxisome | 2.3.1.16 | RHTO_00300 or RHTO_02848 or RHTO_07118 | -
r_2298: delta3,delta2-enoyl-CoA isomerase (cis-dodec-3-enoyl-CoA) | cis-dodec-3-enoyl-CoA -> trans-dodec-2-enoyl-CoA | peroxisome | 5.3.3.8 | RHTO_06842 | -
r_2303: 2,4-dienoyl-CoA reductase (trans-2,trans-4-dodecadienoyl-CoA) | H+ + NADPH + trans-2,trans-4-dodecadienoyl-CoA -> NADP(+) + trans-dodec-3-enoyl-CoA | peroxisome | 1.3.1.34 | RHTO_06252 | -
r_0661: isocitrate dehydrogenase (NADP+), peroxisomal | isocitrate + NADP(+) -> 2-oxoglutarate + CO2 + NADPH | peroxisome | 1.1.1.42 | RHTO_04315 | -
r_2297: delta3,delta2-enoyl-CoA isomerase (trans-dodec-3-enoyl-CoA) | trans-dodec-3-enoyl-CoA -> trans-dodec-2-enoyl-CoA | peroxisome | 5.3.3.8 | RHTO_06842 | -
r_2304: 2,4-dienoyl-CoA reductase (trans-2,trans-4-tetradecadienoyl-CoA) | H+ + NADPH + trans-2,trans-4-tetradecadienoyl-CoA -> NADP(+) + trans-tetradec-3-enoyl-CoA | peroxisome | 1.3.1.34 | RHTO_06252 | -
r_2300: delta3,delta2-enoyl-CoA isomerase (trans-tetradec-3-enoyl-CoA) | trans-tetradec-3-enoyl-CoA -> trans-tetradec-2-enoyl-CoA | peroxisome | 5.3.3.8 | RHTO_06842 | -